Pathway: Microbial metabolism in diverse environments - Pyrobaculum oguniense (part 2 of 2)
KEGG pathway pog01120
Organism: Pyrobaculum oguniense (Prokaryotes > Archaea > Thermoproteota > Pyrobaculum)
Projected from a reference pathway through KEGG orthologs, so not all of it need apply to this organism.

[Further reactions]
  3'-Phosphoadenylyl sulfate <=> Sulfite. Thioredoxin + 3'-Phosphoadenylyl sulfate <=> Thioredoxin disulfide + Sulfite + Adenosine 3',5'-bisphosphate (R02021, EC 1.8.4.8). Catalysed by phosphoadenosine phosphosulfate reductase: Pogu_0064.
  Toluene <=> Benzyl alcohol. Benzyl alcohol + 2 Oxidized ferredoxin + H2O <=> Toluene + Oxygen + 2 Reduced ferredoxin + 2 H+ (R02550, EC 1.14.13.-). Catalysed by toluene monooxygenase system protein A: Pogu_1801.
  Nitrite <=> Nitrate. Nitrite + Acceptor + H2O <=> Nitrate + Reduced acceptor (R00798, EC 1.7.99.-). Catalysed by nitrate reductase / nitrite oxidoreductase, alpha subunit: Pogu_1849; nitrate reductase / nitrite oxidoreductase, beta subunit: Pogu_1850.
  Nitrate <=> Nitrite. Nitrate + Hydroquinone <=> Nitrite + Quinone + H2O (R09497, EC 1.7.5.1). Catalysed by nitrate reductase / nitrite oxidoreductase, alpha subunit: Pogu_1849; nitrate reductase / nitrite oxidoreductase, beta subunit: Pogu_1850.
  Nitric oxide <=> Nitrous oxide. 2 Nitric oxide + 2 Ferrocytochrome c + 2 H+ <=> Nitrous oxide + 2 Ferricytochrome c + H2O (R00294, EC 1.7.2.5). Catalysed by nitric oxide reductase subunit B: Pogu_1845.
  Acetaldehyde <=> Acetate. Acetaldehyde + NAD+ + H2O <=> Acetate + NADH + H+ (R00710, EC 1.2.1.3). Catalysed by aldehyde dehydrogenase (NAD+): Pogu_1992.
  Acetate <=> Acetyl-CoA. ATP + Acetate + CoA <=> ADP + Acetyl-CoA + Orthophosphate (R00229, EC 6.2.1.13). Catalysed by acetate---CoA ligase (ADP-forming) subunit alpha: Pogu_0326; acetate---CoA ligase (ADP-forming) subunit beta: Pogu_0325.
  Glycolate <=> Glyoxylate. Glycolate + Oxygen <=> Glyoxylate + Hydrogen peroxide (R00475, EC 1.1.3.15). Catalysed by glycolate dehydrogenase FAD-linked subunit: Pogu_0035, Pogu_1858; glycolate dehydrogenase FAD-binding subunit: Pogu_1857; glycolate dehydrogenase iron-sulfur subunit: Pogu_1856.
  Glycolate <=> Glyoxylate. Glycolate + Acceptor <=> Glyoxylate + Reduced acceptor (R00476, EC 1.1.99.14). Catalysed by glycolate dehydrogenase FAD-linked subunit: Pogu_0035, Pogu_1858; glycolate dehydrogenase FAD-binding subunit: Pogu_1857; glycolate dehydrogenase iron-sulfur subunit: Pogu_1856.
  (S)-Malate <=> Glyoxylate. (S)-Malate + CoA <=> Acetyl-CoA + H2O + Glyoxylate (R00472, EC 2.3.3.9). Catalysed by malate synthase: Pogu_1860.
  Pyruvate <=> Phosphoenolpyruvate. ATP + Pyruvate <=> ADP + Phosphoenolpyruvate (R00200, EC 2.7.1.40). Catalysed by pyruvate kinase: Pogu_2427.
  Pyruvate <=> Acetyl-CoA. Pyruvate + CoA + NAD+ <=> Acetyl-CoA + CO2 + NADH + H+ (R00209, EC 1.2.1.104). Catalysed by pyruvate dehydrogenase E1 component subunit alpha: Pogu_1066; pyruvate dehydrogenase E1 component subunit beta: Pogu_1067; dihydrolipoyl dehydrogenase: Pogu_1069; pyruvate dehydrogenase E2 component (dihydrolipoyllysine-residue acetyltransferase): Pogu_1068.
  L-Glutamate <=> L-Glutamine. 2 L-Glutamate + NADP+ <=> L-Glutamine + 2-Oxoglutarate + NADPH + H+ (R00114, EC 1.4.1.13). Catalysed by glutamate synthase (NADPH) small chain: Pogu_0849.
  L-Glutamate <=> 2-Oxoglutarate. L-Glutamate + NAD+ + H2O <=> 2-Oxoglutarate + Ammonia + NADH + H+ (R00243, EC 1.4.1.2). Catalysed by glutamate dehydrogenase: Pogu_0059, Pogu_0259.
  2-Oxoglutarate <=> Succinyl-CoA. 2-Oxoglutarate + CoA + NAD+ <=> Succinyl-CoA + CO2 + NADH + H+ (R08549, EC 1.2.1.105). Catalysed by dihydrolipoyl dehydrogenase: Pogu_1069.
  4-Aminobutanoate <=> Succinate semialdehyde. 4-Aminobutanoate + 2-Oxoglutarate <=> Succinate semialdehyde + L-Glutamate (R01648, EC 2.6.1.19). Catalysed by 4-aminobutyrate aminotransferase: Pogu_2303.
  L-Glutamate <=> L-Glutamyl-tRNA(Glu). tRNA(Glu) + L-Glutamate + ATP <=> L-Glutamyl-tRNA(Glu) + Diphosphate + AMP (R05578, EC 6.1.1.17). Catalysed by glutamyl-tRNA synthetase: Pogu_0876.
  L-Glutamyl-tRNA(Glu) <=> (S)-4-Amino-5-oxopentanoate. L-Glutamyl-tRNA(Glu) + NADPH + H+ <=> (S)-4-Amino-5-oxopentanoate + tRNA(Glu) + NADP+ (R04109, EC 1.2.1.70). Catalysed by glutamyl-tRNA reductase: Pogu_1440, Pogu_2601.
  (S)-4-Amino-5-oxopentanoate <=> 5-Aminolevulinate. 5-Aminolevulinate <=> (S)-4-Amino-5-oxopentanoate (R02272, EC 5.4.3.8). Catalysed by glutamate-1-semialdehyde 2,1-aminomutase: Pogu_2608.
  5-Aminolevulinate <=> Porphobilinogen. 2 5-Aminolevulinate <=> Porphobilinogen + 2 H2O (R00036, EC 4.2.1.24). Catalysed by porphobilinogen synthase: Pogu_2614.
  Porphobilinogen <=> Hydroxymethylbilane. 4 Porphobilinogen + H2O <=> Hydroxymethylbilane + 4 Ammonia (R00084, EC 2.5.1.61). Catalysed by hydroxymethylbilane synthase: Pogu_2618.
  Hydroxymethylbilane <=> Uroporphyrinogen III. Hydroxymethylbilane <=> Uroporphyrinogen III + H2O (R03165, EC 4.2.1.75). Catalysed by uroporphyrinogen-III synthase: Pogu_1024, Pogu_1025, Pogu_2611.
  Uroporphyrinogen III <=> Precorrin 2. 2 S-Adenosyl-L-methionine + Uroporphyrinogen III <=> 2 S-Adenosyl-L-homocysteine + Precorrin 2 (R03194, EC 2.1.1.107). Catalysed by uroporphyrin-III C-methyltransferase: Pogu_1017, Pogu_2610.
  Isocitrate <=> Glyoxylate. Isocitrate <=> Succinate + Glyoxylate (R00479, EC 4.1.3.1). Catalysed by isocitrate/methylisocitrate lyase: Pogu_1657.
  3-Phospho-D-glycerate <=> 3-Phosphonooxypyruvate. 3-Phospho-D-glycerate + NAD+ <=> 3-Phosphonooxypyruvate + NADH + H+ (R01513, EC 1.1.1.95). Catalysed by D-3-phosphoglycerate dehydrogenase / 2-oxoglutarate reductase: Pogu_0396.
  D-Glyceraldehyde 3-phosphate <=> 3-Phospho-D-glycerate. D-Glyceraldehyde 3-phosphate + NADP+ + H2O <=> 3-Phospho-D-glycerate + NADPH + H+ (R01058, EC 1.2.1.90). Catalysed by glyceraldehyde-3-phosphate dehydrogenase [NAD(P)+]: Pogu_1837.
  D-Glyceraldehyde 3-phosphate <=> 3-Phospho-D-glycerate. D-Glyceraldehyde 3-phosphate + H2O + 2 Oxidized ferredoxin <=> 3-Phospho-D-glycerate + 2 H+ + 2 Reduced ferredoxin (R07159, EC 1.2.7.6). Catalysed by glyceraldehyde-3-phosphate dehydrogenase (ferredoxin): Pogu_2290.
  D-Glyceraldehyde 3-phosphate <=> 3-Phospho-D-glycerate. D-Glyceraldehyde 3-phosphate + NAD+ + H2O <=> 3-Phospho-D-glycerate + NADH + H+ (R10860, EC 1.2.1.90). Catalysed by glyceraldehyde-3-phosphate dehydrogenase [NAD(P)+]: Pogu_1837.
  D-Ribose 5-phosphate <=> 5-Phospho-alpha-D-ribose 1-diphosphate. ATP + D-Ribose 5-phosphate <=> AMP + 5-Phospho-alpha-D-ribose 1-diphosphate (R01049, EC 2.7.6.1). Catalysed by ribose-phosphate pyrophosphokinase: Pogu_0867.
  L-Serine <=> 5,10-Methylenetetrahydromethanopterin. L-Serine + 5,6,7,8-Tetrahydromethanopterin <=> 5,10-Methylenetetrahydromethanopterin + Glycine + H2O (R09099, EC 2.1.2.1). Catalysed by glycine hydroxymethyltransferase: Pogu_2442.
  2-Phospho-D-glycerate <=> 3-Phospho-D-glycerate (R01518, EC 5.4.2.12). Catalysed by 2,3-bisphosphoglycerate-independent phosphoglycerate mutase: Pogu_0674.
  alpha-D-Glucose 6-phosphate <=> beta-D-Fructose 6-phosphate (R02740, EC 5.3.1.9). Catalysed by glucose/mannose-6-phosphate isomerase: Pogu_2757.
  4-Hydroxybenzoate <=> Phenol. 4-Hydroxybenzoate <=> Phenol + CO2 (R01238, EC 4.1.1.61). Catalysed by flavin prenyltransferase: Pogu_1742.
  Formate <=> CO2. Formate + NAD+ <=> H+ + CO2 + NADH (R00519, EC 1.17.1.9). Catalysed by formate dehydrogenase major subunit: Pogu_1400; formate dehydrogenase iron-sulfur subunit: Pogu_1401, Pogu_1425; formate dehydrogenase subunit gamma: Pogu_1402.
  2,3-Dihydroxytoluene <=> 2-Hydroxy-6-keto-2,4-heptadienoate. 2,3-Dihydroxytoluene + Oxygen <=> 2-Hydroxy-6-keto-2,4-heptadienoate (R04089, EC 1.13.11.2). Catalysed by catechol 2,3-dioxygenase: Pogu_1840.
  Toluene <=> 3-Cresol. Toluene + Oxygen + NADPH + H+ <=> 3-Cresol + NADP+ + H2O (R03562, EC 1.14.13.-). Catalysed by toluene monooxygenase system protein A: Pogu_1801.
  Toluene <=> 4-Cresol. Toluene + NADH + H+ + Oxygen <=> 4-Cresol + NAD+ + H2O (R05666, EC 1.14.13.236). Catalysed by toluene monooxygenase system protein A: Pogu_1801.
  L-Aspartate 4-semialdehyde <=> (2S,4S)-4-Hydroxy-2,3,4,5-tetrahydrodipicolinate. L-Aspartate 4-semialdehyde + Pyruvate <=> (2S,4S)-4-Hydroxy-2,3,4,5-tetrahydrodipicolinate + H2O (R10147, EC 4.3.3.7). Catalysed by 4-hydroxy-tetrahydrodipicolinate synthase: Pogu_1328.
  3-Oxopimeloyl-CoA <=> Glutaryl-CoA. 3-Oxopimeloyl-CoA + CoA <=> Glutaryl-CoA + Acetyl-CoA (R05586, EC 2.3.1.16). Catalysed by acetyl-CoA acyltransferase: Pogu_1207, Pogu_2674.
  Ammonia <=> L-Glutamine. ATP + L-Glutamate + Ammonia <=> ADP + Orthophosphate + L-Glutamine (R00253, EC 6.3.1.2). Catalysed by glutamine synthetase: Pogu_1175.
  O-Succinyl-L-homoserine + Hydrogen sulfide <=> L-Homocysteine + Succinate (R01288, EC 2.5.1.48). Catalysed by cystathionine gamma-synthase: Pogu_0721.
  Hydrogen sulfide <=> Polysulfide. n Hydrogen sulfide + n Quinone <=> Polysulfide + n Hydroquinone (R10152, EC 1.8.5.4). Catalysed by sulfide:quinone oxidoreductase: Pogu_0998, Pogu_1020, Pogu_1446, Pogu_2222.
  Hydrogen sulfide <=> Sulfur. Hydrogen sulfide + NAD+ <=> Sulfur + NADH + H+ (R10419, EC 1.8.1.18). Catalysed by CoA-dependent NAD(P)H sulfur oxidoreductase: Pogu_0642, Pogu_1301.
  Hydrogen sulfide <=> Sulfur. Hydrogen sulfide + NADP+ <=> Sulfur + NADPH + H+ (R10438, EC 1.8.1.18). Catalysed by CoA-dependent NAD(P)H sulfur oxidoreductase: Pogu_0642, Pogu_1301.
  Thiosulfate <=> Sulfite. Thiosulfate + Cyanide ion <=> Sulfite + Thiocyanate (R01931, EC 2.8.1.1). Catalysed by thiosulfate/3-mercaptopyruvate sulfurtransferase: Pogu_1448.
  Carbamoyl phosphate <=> Ammonia + CO2. ATP + Ammonia + HCO3- <=> ADP + Carbamoyl phosphate + H2O (R00150, EC 2.7.2.2). Catalysed by carbamate kinase: Pogu_1697.
  Trithionate <=> HSO3-. Trithionate + HO- + NAD+ + 2 H2O <=> 3 HSO3- + NADH + H+ (R00295, EC 1.8.1.22). Catalysed by dissimilatory sulfite reductase alpha subunit: Pogu_0993, Pogu_1015, Pogu_1026; dissimilatory sulfite reductase beta subunit: Pogu_0994, Pogu_1014, Pogu_1027.
  O-Phospho-L-serine <=> L-Serine. O-Phospho-L-serine + H2O <=> L-Serine + Orthophosphate (R00582, EC 3.1.3.3). Catalysed by phosphoserine phosphatase: Pogu_0044.
  Ethanol <=> Acetaldehyde. Ethanol + NAD+ <=> Acetaldehyde + NADH + H+ (R00754, EC 1.1.1.1). Catalysed by alcohol dehydrogenase, propanol-preferring: Pogu_2006, Pogu_2670.
  D-Fructose 1-phosphate <=> Glycerone phosphate. D-Fructose 1-phosphate <=> Glycerone phosphate + D-Glyceraldehyde (R02568, EC 4.1.2.13). Catalysed by fructose 1,6-bisphosphate aldolase/phosphatase: Pogu_2343.
  beta-D-Glucose <=> beta-D-Glucose 6-phosphate. ATP + beta-D-Glucose <=> ADP + beta-D-Glucose 6-phosphate (R01600, EC 2.7.1.2). Catalysed by glucokinase: Pogu_0258.
  alpha-D-Glucose <=> alpha-D-Glucose 6-phosphate. ATP + alpha-D-Glucose <=> ADP + alpha-D-Glucose 6-phosphate (R01786, EC 2.7.1.2). Catalysed by glucokinase: Pogu_0258.
  Benzoyl phosphate <=> Benzoate. Benzoyl phosphate + H2O <=> Benzoate + Orthophosphate (R01421, EC 3.6.1.7). Catalysed by acylphosphatase: Pogu_2153, Pogu_2380.
  L-Homoserine <=> O-Phospho-L-homoserine. ATP + L-Homoserine <=> ADP + O-Phospho-L-homoserine (R01771, EC 2.7.1.39). Catalysed by homoserine kinase: Pogu_1199.
  O-Phospho-L-homoserine <=> L-Threonine. O-Phospho-L-homoserine + H2O <=> L-Threonine + Orthophosphate (R01466, EC 4.2.3.1). Catalysed by threonine synthase: Pogu_1394.
  L-Homoserine <=> L-Aspartate 4-semialdehyde. L-Homoserine + NAD+ <=> L-Aspartate 4-semialdehyde + NADH + H+ (R01773, EC 1.1.1.3). Catalysed by homoserine dehydrogenase: Pogu_1405.
  L-Homoserine <=> L-Aspartate 4-semialdehyde. L-Homoserine + NADP+ <=> L-Aspartate 4-semialdehyde + NADPH + H+ (R01775, EC 1.1.1.3). Catalysed by homoserine dehydrogenase: Pogu_1405.
  4-Hydroxyphenylacetate <=> 3,4-Dihydroxyphenylacetate. 4-Hydroxyphenylacetate + Oxygen + NADH + H+ <=> 3,4-Dihydroxyphenylacetate + NAD+ + H2O (R02698, EC 1.14.14.9). Catalysed by 4-hydroxyphenylacetate 3-monooxygenase: Pogu_1357.
  N-Succinyl-LL-2,6-diaminoheptanedioate <=> LL-2,6-Diaminoheptanedioate. N-Succinyl-LL-2,6-diaminoheptanedioate + H2O <=> Succinate + LL-2,6-Diaminoheptanedioate (R02734, EC 3.5.1.18). Catalysed by succinyl-diaminopimelate desuccinylase: Pogu_0668.
  L-Fuculose 1-phosphate <=> (S)-Lactaldehyde + Glycerone phosphate. L-Fuculose 1-phosphate <=> Glycerone phosphate + (S)-Lactaldehyde (R02262, EC 4.1.2.17). Catalysed by L-fuculose-phosphate aldolase: Pogu_1518.
  7-Methyl-3-oxo-6-octenoyl-CoA <=> 5-Methylhex-4-enoyl-CoA + Acetyl-CoA. 7-Methyl-3-oxo-6-octenoyl-CoA + CoA <=> 5-Methylhex-4-enoyl-CoA + Acetyl-CoA (R08091, EC 2.3.1.16). Catalysed by acetyl-CoA acyltransferase: Pogu_1207, Pogu_2674.
  (2E)-5-Methylhexa-2,4-dienoyl-CoA <=> 3-Hydroxy-5-methylhex-4-enoyl-CoA. (2E)-5-Methylhexa-2,4-dienoyl-CoA + H2O <=> 3-Hydroxy-5-methylhex-4-enoyl-CoA (R08093, EC 4.2.1.17). Catalysed by enoyl-CoA hydratase: Pogu_1350.
  5-Methyl-3-oxo-4-hexenoyl-CoA <=> 3-Methylcrotonyl-CoA. 5-Methyl-3-oxo-4-hexenoyl-CoA + CoA <=> 3-Methylcrotonyl-CoA + Acetyl-CoA (R08095, EC 2.3.1.16). Catalysed by acetyl-CoA acyltransferase: Pogu_1207, Pogu_2674.
  3-Sulfocatechol <=> 2-Hydroxymuconate. 3-Sulfocatechol + Oxygen + H2O <=> 2-Hydroxymuconate + Sulfite (R07795, EC 1.13.11.2). Catalysed by catechol 2,3-dioxygenase: Pogu_1840.
  Chloroacetaldehyde <=> Chloroacetic acid. Chloroacetaldehyde + NAD+ + H2O <=> Chloroacetic acid + NADH + H+ (R05286, EC 1.2.1.3). Catalysed by aldehyde dehydrogenase (NAD+): Pogu_1992.
  trans-3-Chloro-2-propene-1-ol <=> trans-3-Chloroallyl aldehyde. trans-3-Chloro-2-propene-1-ol + NAD+ <=> trans-3-Chloroallyl aldehyde + NADH + H+ (R05233, EC 1.1.1.1). Catalysed by alcohol dehydrogenase, propanol-preferring: Pogu_2006, Pogu_2670.
  trans-3-Chloroallyl aldehyde <=> trans-3-Chloroacrylic acid. trans-3-Chloroallyl aldehyde + H2O <=> trans-3-Chloroacrylic acid + 2 H+ (R05237, EC 1.2.1.3). Catalysed by aldehyde dehydrogenase (NAD+): Pogu_1992.
  cis-3-Chloro-2-propene-1-ol <=> cis-3-Chloroallyl aldehyde. cis-3-Chloro-2-propene-1-ol + NAD+ <=> cis-3-Chloroallyl aldehyde + NADH + H+ (R05234, EC 1.1.1.1). Catalysed by alcohol dehydrogenase, propanol-preferring: Pogu_2006, Pogu_2670.
  cis-3-Chloroallyl aldehyde <=> cis-3-Chloroacrylic acid. cis-3-Chloroallyl aldehyde + H2O <=> cis-3-Chloroacrylic acid + 2 H+ (R05238, EC 1.2.1.3). Catalysed by aldehyde dehydrogenase (NAD+): Pogu_1992.
  3-Vinylcatechol <=> 2-Hydroxy-6-oxoocta-2,4,7-trienoate. 3-Vinylcatechol + Oxygen <=> 2-Hydroxy-6-oxoocta-2,4,7-trienoate (R05404, EC 1.13.11.2). Catalysed by catechol 2,3-dioxygenase: Pogu_1840.
  Benzoylacetyl-CoA <=> Benzoyl-CoA. Benzoylacetyl-CoA + CoA <=> Benzoyl-CoA + Acetyl-CoA (R05506, EC 2.3.1.16). Catalysed by acetyl-CoA acyltransferase: Pogu_1207, Pogu_2674.
  4-Chlorocatechol <=> 5-Chloro-2-hydroxymuconic semialdehyde. 4-Chlorocatechol + Oxygen <=> 5-Chloro-2-hydroxymuconic semialdehyde (R05406, EC 1.13.11.2). Catalysed by catechol 2,3-dioxygenase: Pogu_1840.
  Lactoyl-CoA <=> (S)-Lactate. Lactoyl-CoA + Acetate <=> (S)-Lactate + Acetyl-CoA (R05508, EC 2.8.3.1). Catalysed by propionate CoA-transferase: Pogu_1452.
  1-Hydroxymethylnaphthalene <=> 1-Naphthaldehyde. 1-Hydroxymethylnaphthalene + NAD+ <=> 1-Naphthaldehyde + NADH + H+ (R06917, EC 1.1.1.1). Catalysed by alcohol dehydrogenase, propanol-preferring: Pogu_2006, Pogu_2670.
  (2-Naphthyl)methanol <=> 2-Naphthaldehyde. (2-Naphthyl)methanol + NAD+ <=> 2-Naphthaldehyde + NADH + H+ (R06927, EC 1.1.1.1). Catalysed by alcohol dehydrogenase, propanol-preferring: Pogu_2006, Pogu_2670.
  2,4-Diamino-6-nitrotoluene <=> 2,4-Diamino-6-hydroxylaminotoluene (R08034, EC 1.12.99.6, 1.2.7.1). Catalysed by pyruvate ferredoxin oxidoreductase alpha subunit: Pogu_0428, Pogu_2285; pyruvate ferredoxin oxidoreductase beta subunit: Pogu_0429, Pogu_2284; pyruvate ferredoxin oxidoreductase delta subunit: Pogu_0427, Pogu_2286; pyruvate ferredoxin oxidoreductase gamma subunit: Pogu_0426, Pogu_2287; hydrogenase large subunit: Pogu_0917; hydrogenase small subunit: Pogu_0914.
  2,4-Diamino-6-hydroxylaminotoluene <=> 2,4,6-Triaminotoluene (R08035, EC 1.8.1.22). Catalysed by dissimilatory sulfite reductase alpha subunit: Pogu_0993, Pogu_1015, Pogu_1026; dissimilatory sulfite reductase beta subunit: Pogu_0994, Pogu_1014, Pogu_1027.
  3,24-Dioxocholest-4-en-26-oyl-CoA <=> 3-Oxochol-4-en-24-oyl-CoA. 3,24-Dioxocholest-4-en-26-oyl-CoA + CoA <=> 3-Oxochol-4-en-24-oyl-CoA + Propanoyl-CoA (R13467, EC 2.3.1.16). Catalysed by acetyl-CoA acyltransferase: Pogu_1207, Pogu_2674.
  3,22-Dioxochol-4-en-24-oyl-CoA <=> 3-Oxopregnene-20-carboxyl-CoA. 3,22-Dioxochol-4-en-24-oyl-CoA + CoA <=> 3-Oxopregnene-20-carboxyl-CoA + Acetyl-CoA (R13471, EC 2.3.1.16). Catalysed by acetyl-CoA acyltransferase: Pogu_1207, Pogu_2674.
  3-[(3aS,4S,5R,7aS)-5-Hydroxy-7a-methyl-1-oxooctahydro-1H-inden-4-yl]-3-oxopropanoyl-CoA <=> (3aS,4S,5R,7aS)-5-Hydroxy-7a-methyl-1-oxooctahydro-1H-indene-4-carboxyl-CoA + Acetyl-CoA. 3-[(3aS,4S,5R,7aS)-5-Hydroxy-7a-methyl-1-oxooctahydro-1H-inden-4-yl]-3-oxopropanoyl-CoA + CoA <=> (3aS,4S,5R,7aS)-5-Hydroxy-7a-methyl-1-oxooctahydro-1H-indene-4-carboxyl-CoA + Acetyl-CoA (R13479, EC 2.3.1.16). Catalysed by acetyl-CoA acyltransferase: Pogu_1207, Pogu_2674.
  9-Carboxy-6-methyl-3,7-dioxononanoyl-CoA <=> 7-Carboxy-4-methyl-5-oxoheptanoyl-CoA. 9-Carboxy-6-methyl-3,7-dioxononanoyl-CoA + CoA <=> 7-Carboxy-4-methyl-5-oxoheptanoyl-CoA + Acetyl-CoA (R13483, EC 2.3.1.16). Catalysed by acetyl-CoA acyltransferase: Pogu_1207, Pogu_2674.

[Other genes on the map]
  Pogu_1473: Cupin domain protein [K26933; EC 4.2.99.25]

[Modules complete in this genome]
  Pentose phosphate pathway, archaea, fructose-6P => ribose-5P (M00580)
  CAM (Crassulacean acid metabolism), dark (M00168)
  Methylcitrate cycle (M00982)
  Sulfur reduction, sulfur => sulfide (M00986)
